tetrahydrofolate biosynthesis in Faecalibacterium taiwanense
Subsystem of faecalibacterium_taiwanense (brovolia/bacmodel), a genome-scale metabolic model of Faecalibacterium taiwanense. It holds 10 reactions and 6 genes.

1. 10-Formyltetrahydrofolate:L-glutamate ligase (ADP-forming) (rxn01210_c0), EC 6.3.2.12
   ATP + L-Glutamate + 10-Formyltetrahydrofolate => Phosphate + H+ + ADP + 10-Formyl-THF-L-glutamate  (cytosol)
   Genes: scaffold8_size144476_20

2. 2-amino-4-hydroxy-6-hydroxymethyl-7,8-dihydropteridine:4-aminobenzoate 2-amino-4-hydroxydihydropteridine-6-methenyltransferase (rxn02200_c0), EC 2.5.1.15
   ABEE + 6-hydroxymethyl dihydropterin => H2O + Dihydropteroate  (cytosol)

3. 7,8-dihydropteroate:L-glutamate ligase (ADP-forming) (rxn01603_c0), EC 6.3.2.12
   ATP + L-Glutamate + Dihydropteroate => Phosphate + H+ + ADP + Dihydrofolate  (cytosol)
   Genes: scaffold8_size144476_20

4. 5,6,7,8-Tetrahydrofolate:NAD+ oxidoreductase (rxn00684_c0), EC 1.5.1.3
   NAD + Tetrahydrofolate <=> H+ + NADH + Dihydrofolate  (cytosol)
   Genes: scaffold10_size101087_9 or scaffold2_size492260_146 or scaffold2_size492260_82 or scaffold4_size319973_158 or scaffold4_size319973_259

5. 5,6,7,8-Tetrahydrofolate:NADP+ oxidoreductase (rxn00686_c0), EC 1.5.1.3
   NADP + Tetrahydrofolate <=> H+ + NADPH + Dihydrofolate  (cytosol)
   Genes: scaffold10_size101087_9 or scaffold2_size492260_146 or scaffold2_size492260_82 or scaffold4_size319973_158 or scaffold4_size319973_259

6. Dihydrofolate:NAD+ oxidoreductase (rxn01601_c0), EC 1.5.1.3
   NAD + Dihydrofolate <=> H+ + NADH + Folate  (cytosol)
   Genes: scaffold10_size101087_9 or scaffold2_size492260_146 or scaffold2_size492260_82 or scaffold4_size319973_158 or scaffold4_size319973_259

7. Dihydrofolate:NADP+ oxidoreductase (rxn01602_c0), EC 1.5.1.3
   H+ + NADPH + Folate => NADP + Dihydrofolate  (cytosol)
   Genes: scaffold10_size101087_9 or scaffold2_size492260_146 or scaffold2_size492260_82 or scaffold4_size319973_158 or scaffold4_size319973_259

8. 5,6,7,8-tetrahydrofolate:NADP+ oxidoreductase (rxn12649_c0), EC 1.5.1.3
   2 H+ + 2 NADPH + Folate => 2 NADP + Tetrahydrofolate  (cytosol)
   Genes: scaffold10_size101087_9 or scaffold2_size492260_146 or scaffold2_size492260_82 or scaffold4_size319973_158 or scaffold4_size319973_259

9. 5,6,7,8-Tetrahydrofolate:NAD+ oxidoreductase (rxn14120_c0), EC 1.5.1.3
   2 H+ + 2 NADH + Folate => 2 NAD + Tetrahydrofolate  (cytosol)
   Genes: scaffold10_size101087_9 or scaffold2_size492260_146 or scaffold2_size492260_82 or scaffold4_size319973_158 or scaffold4_size319973_259

10. 2-amino-4-hydroxy-6-hydroxymethyl-7,8-dihydropteridine-diphosphate:4-aminobenzoate 2-amino-4-hydroxydihydropteridine-6-methenyltransferase (rxn02201_c0), EC 2.5.1.15
   ABEE + 2-Amino-4-hydroxy-6-hydroxymethyl-7-8-dihydropteridinediphosphate => PPi + H+ + Dihydropteroate  (cytosol)